One subsystem of Path2Models BMID000000140713, a genome-scale metabolic model of Desulfovibrio desulfuricans (strain ATCC 27774 / DSM 6949): 15 reactions and 13 genes.
The model assigns no subsystems; reactions are grouped by the KEGG pathway of their KEGG reaction, so a group may be only a fragment of its pathway. Arrows are two-way because the pipeline did not curate directions.

1. L-aspartate:oxygen oxidoreductase, EC 1.4.3.16
   H(+) + hydrogen peroxide + Iminoaspartate ⇌ dioxygen + L-aspartate(1-)  (intracellular)
   Genes: Ddes_0806

2. L-aspartate:NADP+ oxidoreductase (deaminating), EC 1.4.1.21
   H(+) + H(+) + Iminoaspartate + NADPH ⇌ L-aspartate(1-) + NADP(+)  (intracellular)
   Genes: Ddes_0806

3. L-aspartate:NAD+ oxidoreductase (deaminating), EC 1.4.1.21
   H(+) + H(+) + NADH(2-) + Iminoaspartate ⇌ L-aspartate(1-) + NAD(+)  (intracellular)
   Genes: Ddes_0806

4. Deamido-NAD+:L-glutamine amido-ligase (AMP-forming), EC 6.3.1.5, 6.3.5.1
   H2O + ATP + deamido-NAD(2-) + L-glutamine zwitterion ⇌ H(+) + diphosphate(3-) + AMP + NAD(+) + L-glutamate  (intracellular)
   Genes: Ddes_0752

5. ATP:nicotinamide-nucleotide adenylyltransferase, EC 2.7.7.1, 2.7.7.18
   H(+) + ATP + beta-nicotinamide D-ribonucleotide ⇌ diphosphate(3-) + NAD(+)  (intracellular)
   Genes: Ddes_0440

6. ATP:NAD+ 2'-phosphotransferase, EC 2.7.1.23
   H(+) + NADP(+) + ADP ⇌ ATP + NAD(+)  (intracellular)
   Genes: Ddes_1284 or Ddes_0173 or Ddes_0174 or Ddes_0175 or Ddes_0214 or Ddes_0215

7. NADPH:NAD+ oxidoreductase, EC 1.6.1.1, 1.6.1.2
   NADPH + NAD(+) ⇌ NADH(2-) + NADP(+)  (intracellular)
   Genes: Ddes_0173 or Ddes_0174 or Ddes_0175 or Ddes_0214 or Ddes_0215 or Ddes_1284

8. deamido-NAD+:ammonia ligase (AMP-forming), EC 6.3.1.5, 6.3.5.1
   H(+) + diphosphate(3-) + AMP + NAD(+) ⇌ NH4(+) + ATP + deamido-NAD(2-)  (intracellular)
   Genes: Ddes_0752

9. ATP:nicotinamide-nucleotide adenylyltransferase, EC 2.7.7.1, 2.7.7.18
   H(+) + nicotinate beta-D-ribonucleotide + ATP ⇌ diphosphate(3-) + deamido-NAD(2-)  (intracellular)
   Genes: Ddes_0440

10. Nicotinate-nucleotide:pyrophosphate phosphoribosyltransferase (carboxylating), EC 2.4.2.19
   2 H(+) + 5-phosphoribosyl diphosphate + quinolinate(2-) ⇌ diphosphate(3-) + CO(2) + nicotinate beta-D-ribonucleotide  (intracellular)
   Genes: Ddes_0808

11. Nicotinate D-ribonucleotide phosphohydrolase, EC 3.1.3.5
   nicotinate beta-D-ribonucleotide + H2O ⇌ beta-D-ribosylnicotinate + phosphate  (intracellular)
   Genes: Ddes_0130

12. Nicotinate D-ribonucleoside:orthophosphate ribosyltransferase, EC 2.4.2.1
   H(+) + nicotinate + alpha-D-ribose 1-phosphate(2-) ⇌ beta-D-ribosylnicotinate + phosphate  (intracellular)
   Genes: Ddes_0461

13. glycerone phosphate:iminosuccinate alkyltransferase (cyclizing), EC 2.5.1.72
   Iminoaspartate + glycerone phosphate ⇌ 2 H2O + quinolinate(2-) + phosphate  (intracellular)
   Genes: Ddes_0807

14. Nicotinamide ribonucleotide phosphohydrolase, EC 3.1.3.5
   H2O + beta-nicotinamide D-ribonucleotide ⇌ beta-nicotinamide D-riboside + phosphate  (intracellular)
   Genes: Ddes_0130

15. N-Ribosylnicotinamide:orthophosphate ribosyltransferase, EC 2.4.2.1
   H(+) + nicotinamide + alpha-D-ribose 1-phosphate(2-) ⇌ beta-nicotinamide D-riboside + phosphate  (intracellular)
   Genes: Ddes_0461

Genes: Ddes_0806, Ddes_0807, Ddes_0808, Ddes_0130, Ddes_0461, Ddes_0440, Ddes_0752, Ddes_1284, Ddes_0173, Ddes_0174, Ddes_0175, Ddes_0214, Ddes_0215

Subsystem: Nicotinate and nicotinamide metabolism